Pyruvate metabolism in Staphylococcus aureus M1257
Subsystem of AGORA2 Staphylococcus aureus M1257, a genome-scale metabolic model of Staphylococcus aureus M1257, version 2.01. It holds 22 reactions and 28 genes.

- Aminoacetaldehyde + H2O + NAD+ <-> Glycine + 2 H+ + NADH in the cytosol. aldehyde dehydrogenase (aminoacetaldehyde, nad[c]) (EC 1.2.1.3), encoded by U7I_RS14115 or U7I_RS13220.
- (R)-Acetoin + NAD+ -> Diacetyl + H+ + NADH in the cytosol. acetoin dehydrogenase (EC 1.1.1.5), encoded by U7I_RS17385 or U7I_RS04345.
- CO2 + NADH + Succinyl-CoA -> 2-Oxoglutarate + CoA + NAD+ in the cytosol. 2-Oxogluterate synthase (EC 1.2.4.2, 1.8.1.4, 2.3.1.61), encoded by U7I_RS10545 or U7I_RS10540.
- D-Glyceraldehyde + H+ + NADH <-> Glycerol + NAD+ in the cytosol. alcohol dehydrogenase (glycerol) (EC 1.1.1.1), encoded by U7I_RS04455 or U7I_RS06645.
- glycerone + Phosphoenolpyruvate -> Dihydroxyacetone phosphate + Pyruvate in the cytosol. Dihydroxyacetone phosphotransferase (EC 2.7.1.121), encoded by U7I_RS06875 or U7I_RS06875 or U7I_RS06870 or U7I_RS06865.
- D-lactate + NAD+ <-> H+ + NADH + Pyruvate in the cytosol. D-Lactate Dehydrogenase (EC 1.1.1.28), encoded by U7I_RS16245 or U7I_RS16065.
- CoA + Pyruvate -> Acetyl-CoA + Formate in the cytosol. pyruvate formate lyase (EC 2.3.1.54), encoded by U7I_RS04835 or U7I_RS04840.
- Acetaldehyde + CoA + NAD+ <-> Acetyl-CoA + H+ + NADH in the cytosol. acetaldehyde dehydrogenase (acetylating) (EC 1.2.1.10), encoded by U7I_RS04455.
- Acetyl-CoA + Carboxybiotin-carboxyl-carrier protein -> Holocarboxylase (biotin covalent bound to Lys residue of apoC) + Malonyl-CoA in the cytosol. Acetyl-CoA:carbon-dioxide ligase (ADP-forming) (EC 6.4.1.2), encoded by U7I_RS11920 and U7I_RS11915.
- Acetyl-CoA + phosphate <-> Acetyl phosphate + CoA in the cytosol. phosphotransacetylase (EC 2.3.1.8), encoded by U7I_RS06560.
- Acetate + ATP <-> Acetyl phosphate + ADP in the cytosol. acetate kinase (EC 2.7.2.1), encoded by U7I_RS12005 or U7I_RS11970.
- Acetyl phosphate + H2O -> Acetate + H+ + phosphate in the cytosol. acylphosphatase (2) (EC 3.6.1.7), encoded by U7I_RS10500.
- H2O + Pyruvate + Ubiquinone-8 -> Acetate + CO2 + Ubiquinol-8 in the cytosol. pyruvate oxidase (EC 1.2.2.2), encoded by U7I_RS16145 or U7I_RS16145.
- H+ + Pyruvate -> Acetaldehyde + CO2 in the cytosol. pyruvate decarboxylase (EC 4.1.1.1), encoded by U7I_RS04650.
- H2O + (R)-S-lactoylglutathionate(1-) -> Reduced glutathione + H+ + D-lactate in the cytosol. Hydroxyacylglutathione Hydrolase (EC 3.1.2.6), encoded by U7I_RS11175.
- 2 Ferricytochrome c + D-lactate -> 2 Ferrocytochrome C + 2 H+ + Pyruvate in the cytosol. D-Lactate dehydrogenase irreversible (EC 1.1.2.4, 1.1.2.5), encoded by U7I_RS16245 or U7I_RS16065.
- D-lactate + Ubiquinone-8 -> Pyruvate + Ubiquinol-8 in the cytosol. D-lactate dehydrogenase (EC 1.1.2.4), encoded by U7I_RS16065 or U7I_RS16245.
- H2O + (S)-lactaldehyde + NAD+ -> 2 H+ + L-lactate + NADH in the cytosol. Lactaldehyde Dehydrogenase (EC 1.2.1.22), encoded by U7I_RS04550.
- 2 Ferricytochrome c + L-lactate -> 2 Ferrocytochrome C + 2 H+ + Pyruvate in the cytosol. L-Lactate dehydrogenase, irreversible, encoded by U7I_RS16455 or U7I_RS04910.
- L-lactate + Ubiquinone-8 -> Pyruvate + Ubiquinol-8 in the cytosol. L-Lactate dehydrogenase (ubiquinone) (EC 1.1.2.3), encoded by U7I_RS16455 or U7I_RS04910.
- L-lactate + Menaquinone 8 -> Menaquinol 8 + Pyruvate in the cytosol. L-Lactate dehydrogenase (menaquinone) (EC 1.1.2.3), encoded by U7I_RS04910 or U7I_RS16455.
- L-malate + NADP+ -> CO2 + NADPH + Pyruvate in the cytosol. Malic Enzyme (NADP) (EC 1.1.1.40), encoded by U7I_RS11925.